One subsystem of 861.4 (emmamglass/ProbioticsAndWomensHealth), a genome-scale metabolic model of Fusobacterium ulcerans: 7 reactions and 8 genes.
The model file names no subsystems; reactions are grouped by the subsystem or pathway that their identifiers have in BiGG, VMH, KEGG or MetaCyc, so a group may be only a fragment of its pathway.
The model names genes by KEGG entries, such as ful:C4N20_01615. These are probably homologs, not this organism's own genes.

1. 6-Carboxyhexanoyl-Coa:L-Alanine C-Carboxyhexanoyltransferase (Decarboxylating), EC 2.3.1.47
   L-Alanine + Pimeloyl-CoA + H+ <-> 8-Amino-7-oxononanoate + CoA + CO2  (cytosol)
   Genes: ful:C4N20_01615

2. 7,8-diaminonanoate transaminase, EC 2.6.1.62
   S-Adenosyl-L-methionine + 8-Amino-7-oxononanoate <-> S-Adenosyl-4-methylthio-2-oxobutanoate + 7-8-Diaminononanoate  (cytosol)
   Genes: ful:C4N20_11995

3. 7,8-Diaminononanoate:carbon-dioxide cyclo-ligase, EC 6.3.3.3
   7-8-Diaminononanoate + ATP + CO2 -> Dethiobiotin + ADP + Phosphate + 3 H+  (cytosol)
   Genes: ful:C4N20_11990

4. S-Adenosyl-L-Methionine:Malonyl-Coa O-Methyltransferase, EC 2.1.1.197
   S-Adenosyl-L-methionine + Malonyl-CoA <-> Malonyl-CoA methyl ester + S-Adenosyl-homocysteine  (cytosol)
   Genes: ful:C4N20_01625 or vvu:VV1_2941

5. Pimelyl-[Acyl-Carrier Protein] Methyl Ester Hydrolase, EC 3.1.1.85
   O-[S-(6-methoxycarbonylhexanoyl)pantetheine-4'-phosphoryl]-L-serine(1-) residue + H2O <-> 7-Hydroxy-7-oxoheptanoyl-[acyl-carrier protein] + Methanol  (cytosol)
   Genes: ful:C4N20_01620

6. Biotin:CoA ligase (AMP-forming), EC 6.2.1.11, 6.3.4.10, 6.3.4.11
   BIOT + ATP -> Biotinyl-5-AMP + PPi  (cytosol)
   Genes: cthi:THC_0273 or ful:C4N20_03775

7. Biotinyl-5'-AMP:apo-[carboxylase] ligase (AMP-forming), EC 6.3.4.10, 6.3.4.11, 6.3.4.15
   Apo-[carboxylase] + Biotinyl-5-AMP <-> AMP + 2 H+ + Holo-[carboxylase]  (cytosol)
   Genes: cthi:THC_0273 or ful:C4N20_03775

Subsystem: Biotin metabolism